One subsystem of scoGEM_before_transporter_addition (Sco-GEM), a genome-scale metabolic model of Streptomyces coelicolor A3(2): 8 reactions and 7 genes.
The model file names no subsystems; reactions are grouped by the subsystem or pathway that their identifiers have in BiGG, VMH, KEGG or MetaCyc, so a group may be only a fragment of its pathway.

1. tetrapeptide L,D-carboxypeptidase
   L-alanine-D-glutamate-meso-2,6-diaminoheptanedioate-D-alanine + H2O => L-alanine-D-glutamate-meso-2,6-diaminoheptanedioate + D-Alanine  (cytoplasm)
   Genes: SCO6489

2. L-alanyl-gamma-D-glutamyl-meso-diaminopimelate hydrolase
   L-alanine-D-glutamate-meso-2,6-diaminoheptanedioate + H2O => meso-2,6-Diaminoheptanedioate + L-alanine-D-glutamate  (cytoplasm)
   Genes: SCO1948

3. N-acetylglucosamine kinase, EC 2.7.1.59
   N-Acetyl-D-glucosamine + ATP <=> N-Acetyl-D-glucosamine 6-phosphate + ADP + H+  (cytoplasm)
   Genes: SCO4285
   KEGG R01201

4. N-Acetyl-D-glucosamine(anhydrous)N-Acetylmuramyl-tetrapeptide L,D-carboxypeptidase
   N-Acetyl-D-glucosamine(anhydrous)N-Acetylmuramyl-tetrapeptide + H2O => D-Alanine + N-Acetyl-D-glucosamine(anhydrous)N-Acetylmuramyl-tripeptide  (cytoplasm)
   Genes: SCO6489

5. D-alanine-D-alanine dipeptidase, EC 3.4.13.22
   D-Alanyl-D-alanine + H2O => 2 D-Alanine  (cytoplasm)
   Genes: SCO1396 or SCO2328 or SCO3596
   KEGG R07651

6. anhydrous-N-Acetylmuramyl-tetrapeptide L,D-carboxypeptidase
   1,6-anhydrous-N-Acetylmuramyl-tetrapeptide + H2O => D-Alanine + 1,6-anhydrous-N-Acetylmuramyl-tripeptide  (cytoplasm)
   Genes: SCO6489

7. 1,6-anhydrous-N-Acetylmuramate kinase
   1,6-anhydrous-N-Acetylmuramate + ATP + H2O => N-acetylmuramate 6-phosphate + ADP + H+  (cytoplasm)
   Genes: SCO7595

8. UDP-N-acetylmuramoyl-L-alanyl-D-gamma-glutamyl-meso-2,6-diaminopimelate-D-alanine L,D-carboxypeptidase
   H2O + UDP-N-acetylmuramoyl-L-alanyl-D-gamma-glutamyl-meso-2,6-diaminopimelate-D-alanine => D-Alanine + UDP-N-acetylmuramoyl-L-alanyl-D-gamma-glutamyl-meso-2,6-diaminopimelate  (cytoplasm)
   Genes: SCO6489

Genes: SCO6489, SCO4285, SCO1396, SCO2328, SCO3596, SCO7595, SCO1948

Subsystem: Murein Recycling